Folate biosynthesis in Simkania negevensis Z
Subsystem of KBase model GCF_000237205.1, a genome-scale metabolic model of Simkania negevensis Z. It holds 7 reactions and 2 genes.
The model file names no subsystems; reactions are grouped by the subsystem or pathway that their identifiers have in BiGG, VMH, KEGG or MetaCyc, so a group may be only a fragment of its pathway.

reaction | equation | compartment | EC | gene rule | PMID
rxn01257_c0: chorismate:L-glutamine aminotransferase | L-Glutamine + Chorismate <-> L-Glutamate + ADC | cytosol | 2.6.1.85 | SNE_RS05445 | -
rxn01603_c0: 7,8-dihydropteroate:L-glutamate ligase (ADP-forming) | ATP + L-Glutamate + Dihydropteroate -> ADP + Phosphate + H+ + Dihydrofolate | cytosol | 6.3.2.12, 6.3.2.17 | SNE_RS12325 | -
rxn00689_c0: Tetrahydrofolate:L-glutamate gamma-ligase (ADP-forming) | ATP + L-Glutamate + Tetrahydrofolate -> ADP + Phosphate + H+ + THF-L-glutamate | cytosol | 6.3.2.17 | SNE_RS12325 | -
rxn03841_c0: 4-amino-4-deoxychorismate pyruvate-lyase | ADC -> Pyruvate + H+ + ABEE | cytosol | 4.1.3.38 | - | -
rxn02200_c0: 2-amino-4-hydroxy-6-hydroxymethyl-7,8-dihydropteridine:4-aminobenzoate 2-amino-4-hydroxydihydropteridine-6-methenyltransferase | ABEE + 6-hydroxymethyl dihydropterin -> H2O + Dihydropteroate | cytosol | 2.5.1.15 | - | -
rxn03167_c0: 2-Amino-4-hydroxy-6-(erythro-1,2,3-trihydroxypropyl) dihydropteridine triphosphate phosphohydrolase (alkaline optimum) | 3 H2O + 7,8-Dihydroneopterin 3'-triphosphate -> 3 Phosphate + 3 H+ + Dihydroneopterin | cytosol | 3.1.3.1 | - | -
rxn02504_c0: 2-amino-4-hydroxy-6-(D-erythro-1,2,3-trihydroxypropyl)-7,8-dihydropteridine glycolaldehyde-lyase | Dihydroneopterin -> Glycolaldehyde + 6-hydroxymethyl dihydropterin | cytosol | 4.1.2.25 | - | -